One subsystem of AGORA2 Streptococcus agalactiae MRI Z1 217, a genome-scale metabolic model of Streptococcus agalactiae MRI Z1 217, version 2.01: 22 reactions and 20 genes.

- 2 ATP + L-glutamine + H2O + Bicarbonate → 2 ADP + Carbamoyl phosphate + L-glutamate + 2 H+ + phosphate in the cytosol. Carbamoyl-Phosphate Synthase (Glutamine-Hydrolysing) (EC 6.3.5.5), encoded by 1154880.3.2184_4.peg or 1154880.3.2185_1.peg or 1154880.3.2271_1.peg or 1154880.3.2272_4.peg.
- L-aspartate + Carbamoyl phosphate → N-Carbamoyl-L-aspartate + H+ + phosphate in the cytosol. aspartate carbamoyltransferase (EC 2.1.3.2), encoded by 1154880.3.2183_5.peg.
- (S)-dihydroorotate + H2O ⇌ N-Carbamoyl-L-aspartate + H+ in the cytosol. Dihydroorotase (EC 3.5.2.3), encoded by 1154880.3.2182_6.peg or 1154880.3.2203_6.peg.
- ATP + L-glutamine + H2O + UTP → ADP + CTP + L-glutamate + 2 H+ + phosphate in the cytosol. CTP Synthase (Glutamine) (EC 6.3.4.2), encoded by 1154880.3.1182_19.peg.
- (S)-dihydroorotate + Fumarate → Orotate + Succinate in the cytosol. Fumarate dependent DHORD (EC 1.3.98.1), encoded by 1154880.3.2313_9.peg.
- Orotate + 5-Phospho-alpha-D-ribose 1-diphosphate → Orotidine 5-phosphate + Diphosphate in the cytosol. Orotidine-5-phosphate pyrophosphate phosphoribosyltransferase (EC 2.4.2.10), encoded by 1154880.3.2181_13.peg.
- H+ + Orotidine 5-phosphate → CO2 + UMP in the cytosol. Orotidine-5-Phosphate Decarboxylase (EC 4.1.1.23), encoded by 1154880.3.2180_14.peg.
- ATP + Uridine → ADP + H+ + UMP in the cytosol. Uridine Kinase (ATP:Uridine) (EC 2.7.1.213, 2.7.1.48), encoded by SAG0165_RS15760 or udk [WP_001227823.1].
- Cytidine + dCTP → CMP + dCDP + H+ in the cytosol. cytidine kinase (dCTP:Cytidine) (EC 2.7.1.48), encoded by SAG0165_RS15760.
- Cytidine + dUTP → CMP + dUDP + H+ in the cytosol. cytidine kinase (dUTP:Cytidine) (EC 2.7.1.48), encoded by SAG0165_RS15760.
- Cytidine + dATP → CMP + dADP + H+ in the cytosol. cytidine kinase (dATP:Cytidine) (EC 2.7.1.48), encoded by SAG0165_RS15760.
- Cytidine + dGTP → CMP + dGDP + H+ in the cytosol. cytidine kinase (dGTP:Cytidine) (EC 2.7.1.48), encoded by SAG0165_RS15760.
- Cytidine + dTTP → CMP + dTDP + H+ in the cytosol. cytidine kinase (dTTP:Cytidine) (EC 2.7.1.48), encoded by SAG0165_RS15760.
- GTP + Uridine → GDP + H+ + UMP in the cytosol. uridine kinase (GTP:Uridine) (EC 2.7.1.48), encoded by SAG0165_RS15760 or udk [WP_001227823.1].
- ITP(3-) + Uridine → H+ + IDP(3-) + UMP in the cytosol. uridine kinase (ITP:Uridine) (EC 2.7.1.48), encoded by SAG0165_RS15760 or udk [WP_001227823.1].
- Uridine + UTP → H+ + UDP + UMP in the cytosol. uridine kinase (UTP:Uridine) (EC 2.7.1.48), encoded by SAG0165_RS15760.
- dCTP + Uridine → dCDP + H+ + UMP in the cytosol. uridine kinase (dCTP:Uridine) (EC 2.7.1.48), encoded by SAG0165_RS15760.
- dUTP + Uridine → dUDP + H+ + UMP in the cytosol. uridine kinase (dUTP:Uridine) (EC 2.7.1.48), encoded by SAG0165_RS15760.
- dATP + Uridine → dADP + H+ + UMP in the cytosol. uridine kinase (dATP:Uridine) (EC 2.7.1.48), encoded by SAG0165_RS15760.
- dGTP + Uridine → dGDP + H+ + UMP in the cytosol. uridine kinase (dGTP:Uridine) (EC 2.7.1.48), encoded by SAG0165_RS15760.
- dTTP + Uridine → dTDP + H+ + UMP in the cytosol. uridine kinase (dTTP:Uridine) (EC 2.7.1.48), encoded by SAG0165_RS15760.
- alpha-D-Ribose 5-phosphate + uracil ⇌ H2O + Pseudouridine 5-phosphate in the cytosol. yUMP synthetase (EC 4.2.1.70), encoded by (SAG0165_RS24005 and SAG0165_RS18795) or (SAG0165_RS24210 and unknown genes and (WP_001222206.1 or SAG0165_RS16980) and (SAG0165_RS20900 or SAG0165_RS21420)).

Genes: 1154880.3.2183_5.peg, 1154880.3.2184_4.peg, 1154880.3.2185_1.peg, 1154880.3.2271_1.peg, 1154880.3.2272_4.peg, 1154880.3.1182_19.peg, 1154880.3.2313_9.peg, 1154880.3.2182_6.peg, 1154880.3.2203_6.peg, 1154880.3.2180_14.peg, 1154880.3.2181_13.peg, SAG0165_RS15760, udk, SAG0165_RS24005, SAG0165_RS18795, SAG0165_RS24210, WP_001222206.1, SAG0165_RS16980, SAG0165_RS20900, SAG0165_RS21420

Subsystem: Pyrimidine synthesis